AGORA2 Lactobacillus iners LactinV 09V1 c: Vitamin B6 metabolism
Organism: Lactobacillus iners LactinV 09V1 c
4 reactions and 2 genes.
Reactions are grouped by the subsystem they have in other AGORA2 strains.

1. Pyridoxine biosynthesis glutamine amidotransferase (PLPS), EC 2.4.2.-
   Glyceraldehyde 3-phosphate + L-glutamine + D-ribulose 5-phosphate(2-) → L-glutamate + 3 H2O + H+ + phosphate + Pyridoxal 5-phosphate  (cytoplasm)

2. Pyridoxamine Kinase (PYDAMK), EC 2.7.1.35
   ATP + Pyridoxamine → ADP + H+ + Pyridoxamine 5-phosphate  (cytoplasm)
   Genes: HMPREF9213_RS01325

3. Pyridoxal Kinase (PYDXK), EC 2.7.1.35
   ATP + Pyridoxal → ADP + H+ + Pyridoxal 5-phosphate  (cytoplasm)
   Genes: 879299.3.254_11.peg

4. Pyridoxine Kinase (PYDXNK), EC 2.7.1.35
   ATP + Pyridoxine → ADP + H+ + Pyridoxine 5-phosphate  (cytoplasm)
   Genes: HMPREF9213_RS01325

Genes: HMPREF9213_RS01325, 879299.3.254_11.peg